# Lipoic acid metabolism - Serratia sp. MYb239
KEGG pathway serm00785
Organism: Serratia sp. MYb239 (Prokaryotes > Bacteria > Enterobacteria > Serratia)
Genes are placed on KEGG's reference pathway by orthology. The organism may not use every step.
Class: Metabolism > Metabolism of cofactors and vitamins

Pyruvate oxidation, pyruvate => acetyl-CoA (module M00307, complete in this genome)
1. Pyruvate + Thiamin diphosphate => 2-(alpha-Hydroxyethyl)thiamine diphosphate. Pyruvate + Thiamin diphosphate <=> 2-(alpha-Hydroxyethyl)thiamine diphosphate + CO2 (R00014, EC 1.2.4.1). Catalysed by pyruvate dehydrogenase E1 component: aceE (CLM71_19555).
2. 2-(alpha-Hydroxyethyl)thiamine diphosphate + Enzyme N6-(lipoyl)lysine <=> [Dihydrolipoyllysine-residue acetyltransferase] S-acetyldihydrolipoyllysine + Thiamin diphosphate (R03270, EC 1.2.4.1). Catalysed by pyruvate dehydrogenase E1 component: aceE.
3. [Dihydrolipoyllysine-residue acetyltransferase] S-acetyldihydrolipoyllysine => Acetyl-CoA + Enzyme N6-(dihydrolipoyl)lysine. Acetyl-CoA + Enzyme N6-(dihydrolipoyl)lysine <=> CoA + [Dihydrolipoyllysine-residue acetyltransferase] S-acetyldihydrolipoyllysine (R02569, EC 2.3.1.12). Catalysed by pyruvate dehydrogenase E2 component (dihydrolipoyllysine-residue acetyltransferase): aceF (CLM71_19550).
Alternative to steps 1-3: Pyruvate => Acetyl-CoA. Pyruvate + CoA + NAD+ <=> Acetyl-CoA + CO2 + NADH + H+ (R00209, EC 1.2.1.104). Catalysed by pyruvate dehydrogenase E1 component: aceE; dihydrolipoyl dehydrogenase: lpdA (CLM71_19545); pyruvate dehydrogenase E2 component (dihydrolipoyllysine-residue acetyltransferase): aceF. Alternatively: 2 Reduced ferredoxin + Acetyl-CoA + CO2 + 2 H+ <=> 2 Oxidized ferredoxin + Pyruvate + CoA (R01196, EC 1.2.7.1). Catalysed by pyruvate-ferredoxin/flavodoxin oxidoreductase: nifJ (CLM71_11130). Alternatively: Pyruvate + CoA + Oxidized flavodoxin <=> Acetyl-CoA + CO2 + Reduced flavodoxin (R10866, EC 1.2.8.1). Catalysed by pyruvate-ferredoxin/flavodoxin oxidoreductase: nifJ.
4. Enzyme N6-(dihydrolipoyl)lysine <=> Enzyme N6-(lipoyl)lysine. Enzyme N6-(dihydrolipoyl)lysine + NAD+ <=> Enzyme N6-(lipoyl)lysine + NADH + H+ (R07618, EC 1.8.1.4). Catalysed by dihydrolipoyl dehydrogenase: lpdA.

Lipoic acid biosynthesis, plants and bacteria, octanoyl-ACP => dihydrolipoyl-E2/H (module M00881, complete in this genome)
1. Octanoyl-[acp] => [Lipoyl-carrier protein E2]-N6-octanoyl-L-lysine. Octanoyl-[acp] + Lipoyl-carrier protein E2 <=> [Lipoyl-carrier protein E2]-N6-octanoyl-L-lysine + Acyl-carrier protein (R12427, EC 2.3.1.181). Catalysed by lipoyl(octanoyl) transferase: CLM71_05390.
2. [Lipoyl-carrier protein E2]-N6-octanoyl-L-lysine => Enzyme N6-(dihydrolipoyl)lysine. [Lipoyl-carrier protein E2]-N6-octanoyl-L-lysine + [Fe-S] cluster scaffold protein carrying a [4Fe-4S]2+ cluster + 2 S-Adenosyl-L-methionine + 2 Reduced [2Fe-2S] ferredoxin + 8 H+ <=> Enzyme N6-(dihydrolipoyl)lysine + [Fe-S] cluster scaffold protein + 2 Hydrogen sulfide + 4 Fe2+ + 2 L-Methionine + 2 5'-Deoxyadenosine + 2 Oxidized [2Fe-2S] ferredoxin (R12423, EC 2.8.1.8). Catalysed by lipoyl synthase: lipA (CLM71_05385).
3. From the substrate of step 1: Octanoyl-[acp] => [Glycine cleavage system H]-N6-octanoyl-L-lysine. Octanoyl-[acp] + Glycine cleavage system H <=> [Glycine cleavage system H]-N6-octanoyl-L-lysine + Acyl-carrier protein (R12428, EC 2.3.1.181). Catalysed by lipoyl(octanoyl) transferase: CLM71_05390.
4. [Glycine cleavage system H]-N6-octanoyl-L-lysine => Dihydrolipoylprotein. [Glycine cleavage system H]-N6-octanoyl-L-lysine + [Fe-S] cluster scaffold protein carrying a [4Fe-4S]2+ cluster + 2 S-Adenosyl-L-methionine + 2 Reduced [2Fe-2S] ferredoxin + 8 H+ <=> Dihydrolipoylprotein + [Fe-S] cluster scaffold protein + 2 Hydrogen sulfide + 4 Fe2+ + 2 L-Methionine + 2 5'-Deoxyadenosine + 2 Oxidized [2Fe-2S] ferredoxin (R12424, EC 2.8.1.8). Catalysed by lipoyl synthase: lipA.

Glycine cleavage system (module M00621, complete in this genome)
1. Glycine + Lipoylprotein <=> [Protein]-S8-aminomethyldihydrolipoyllysine + CO2 (R03425, EC 1.4.4.2). Catalysed by glycine cleavage system P protein (glycine dehydrogenase): CLM71_19090.
2. [Protein]-S8-aminomethyldihydrolipoyllysine + Tetrahydrofolate <=> Dihydrolipoylprotein + 5,10-Methylenetetrahydrofolate + Ammonia (R04125, EC 2.1.2.10). Catalysed by glycine cleavage system T protein (aminomethyltransferase): gcvT (CLM71_19100).
3. Dihydrolipoylprotein <=> Lipoylprotein. Dihydrolipoylprotein + NAD+ <=> Lipoylprotein + NADH + H+ (R03815, EC 1.8.1.4). Catalysed by dihydrolipoyl dehydrogenase: lpdA.
4. From the substrate of step 2: Glycine + Tetrahydrofolate => Ammonia + 5,10-Methylenetetrahydrofolate. Glycine + Tetrahydrofolate + NAD+ <=> 5,10-Methylenetetrahydrofolate + Ammonia + CO2 + NADH + H+ (R01221, EC 1.4.1.27). Catalysed by glycine cleavage system P protein (glycine dehydrogenase): CLM71_19090; dihydrolipoyl dehydrogenase: lpdA; glycine cleavage system T protein (aminomethyltransferase): gcvT; glycine cleavage system H protein: gcvH (CLM71_19095).

Further reactions
2-Oxoglutarate + Thiamin diphosphate => 3-Carboxy-1-hydroxypropyl-ThPP. 2-Oxoglutarate + Thiamin diphosphate <=> 3-Carboxy-1-hydroxypropyl-ThPP + CO2 (R00621, EC 1.2.4.2). Catalysed by 2-oxoglutarate dehydrogenase E1 component: sucA (CLM71_05770).
3-Carboxy-1-hydroxypropyl-ThPP + Enzyme N6-(lipoyl)lysine <=> [Dihydrolipoyllysine-residue succinyltransferase] S-succinyldihydrolipoyllysine + Thiamin diphosphate (R03316, EC 1.2.4.2). Catalysed by 2-oxoglutarate dehydrogenase E1 component: sucA.
[Dihydrolipoyllysine-residue succinyltransferase] S-glutaryldihydrolipoyllysine => Enzyme N6-(dihydrolipoyl)lysine + Glutaryl-CoA. Glutaryl-CoA + Enzyme N6-(dihydrolipoyl)lysine <=> CoA + [Dihydrolipoyllysine-residue succinyltransferase] S-glutaryldihydrolipoyllysine (R02571, EC 2.3.1.61). Catalysed by 2-oxoglutarate dehydrogenase E2 component (dihydrolipoamide succinyltransferase): CLM71_05775.
[Dihydrolipoyllysine-residue succinyltransferase] S-succinyldihydrolipoyllysine => Succinyl-CoA + Enzyme N6-(dihydrolipoyl)lysine. Succinyl-CoA + Enzyme N6-(dihydrolipoyl)lysine <=> CoA + [Dihydrolipoyllysine-residue succinyltransferase] S-succinyldihydrolipoyllysine (R02570, EC 2.3.1.61). Catalysed by 2-oxoglutarate dehydrogenase E2 component (dihydrolipoamide succinyltransferase): CLM71_05775.
(R)-Lipoate => Lipoyl-AMP. ATP + (R)-Lipoate <=> Diphosphate + Lipoyl-AMP (R07770, EC 6.3.1.20). Catalysed by lipoate---protein ligase: lplA (CLM71_09890).
Octanoic acid => [Lipoyl-carrier protein E2]-N6-octanoyl-L-lysine. ATP + Octanoic acid + Lipoyl-carrier protein E2 <=> [Lipoyl-carrier protein E2]-N6-octanoyl-L-lysine + AMP + Diphosphate (R12429, EC 6.3.1.20). Catalysed by lipoate---protein ligase: lplA.
(R)-Lipoate => Lipoylprotein. ATP + (R)-Lipoate + Glycine cleavage system H <=> Lipoylprotein + AMP + Diphosphate (R12433, EC 6.3.1.20). Catalysed by lipoate---protein ligase: lplA.
Dihydrolipoate => Dihydrolipoyl-AMP. ATP + Dihydrolipoate <=> Dihydrolipoyl-AMP + Diphosphate (R12434). Catalysed by lipoate---protein ligase: lplA.
(R)-Lipoate => Enzyme N6-(lipoyl)lysine. ATP + (R)-Lipoate + Lipoyl-carrier protein E2 <=> Enzyme N6-(lipoyl)lysine + AMP + Diphosphate (R12449, EC 6.3.1.20). Catalysed by lipoate---protein ligase: lplA.

Modules complete in this genome
Glycine cleavage system (M00621)
Pyruvate oxidation, pyruvate => acetyl-CoA (M00307)
Lipoic acid biosynthesis, plants and bacteria, octanoyl-ACP => dihydrolipoyl-E2/H (M00881)
